A KEGG organism pathway
Organism: Pseudomonas solani PSBB082 (Prokaryotes > Bacteria > other Gammaproteobacteria > Pseudomonas)
Projected from a reference pathway through KEGG orthologs, so not all of it need apply to this organism.
Only part of this genome's gene assignments is listed here.

## Reaction sequence 1 (genes listed for only part of it)
1. L-Aspartate => 4-Phospho-L-aspartate. Reaction R00480.
2. 4-Phospho-L-aspartate => L-Aspartate 4-semialdehyde. L-Aspartate 4-semialdehyde + Orthophosphate + NADP+ <=> 4-Phospho-L-aspartate + NADPH + H+ (R02291, EC 1.2.1.11). Catalysed by aspartate-semialdehyde dehydrogenase: asd (ACSC9U_16885).
3. L-Aspartate 4-semialdehyde => (2S,4S)-4-Hydroxy-2,3,4,5-tetrahydrodipicolinate. Reaction R10147.
4. (2S,4S)-4-Hydroxy-2,3,4,5-tetrahydrodipicolinate => 2,3,4,5-Tetrahydrodipicolinate. 2,3,4,5-Tetrahydrodipicolinate + NAD+ + H2O <=> (2S,4S)-4-Hydroxy-2,3,4,5-tetrahydrodipicolinate + NADH + H+ (R04198, EC 1.17.1.8). Catalysed by 4-hydroxy-tetrahydrodipicolinate reductase: dapB (ACSC9U_29830). Alternatively: 2,3,4,5-Tetrahydrodipicolinate + NADP+ + H2O <=> (2S,4S)-4-Hydroxy-2,3,4,5-tetrahydrodipicolinate + NADPH + H+ (R04199, EC 1.17.1.8). Catalysed by 4-hydroxy-tetrahydrodipicolinate reductase: dapB.
5. 2,3,4,5-Tetrahydrodipicolinate => N-Succinyl-2-L-amino-6-oxoheptanedioate. Succinyl-CoA + 2,3,4,5-Tetrahydrodipicolinate + H2O <=> CoA + N-Succinyl-2-L-amino-6-oxoheptanedioate (R04365, EC 2.3.1.117). Catalysed by 2,3,4,5-tetrahydropyridine-2,6-dicarboxylate N-succinyltransferase: dapD (ACSC9U_02180).
6. N-Succinyl-2-L-amino-6-oxoheptanedioate <=> N-Succinyl-LL-2,6-diaminoheptanedioate. Reaction R04475.
7. N-Succinyl-LL-2,6-diaminoheptanedioate => LL-2,6-Diaminoheptanedioate. N-Succinyl-LL-2,6-diaminoheptanedioate + H2O <=> Succinate + LL-2,6-Diaminoheptanedioate (R02734, EC 3.5.1.18). Catalysed by succinyl-diaminopimelate desuccinylase: dapE (ACSC9U_02150).
8. LL-2,6-Diaminoheptanedioate <=> meso-2,6-Diaminoheptanedioate (R02735, EC 5.1.1.7). Catalysed by diaminopimelate epimerase: dapF (ACSC9U_26640).
9. meso-2,6-Diaminoheptanedioate => L-Lysine. Reaction R00451.

## Further reactions
  meso-2,6-Diaminoheptanedioate => UDP-N-acetylmuramoyl-L-alanyl-gamma-D-glutamyl-meso-2,6-diaminopimelate. ATP + UDP-N-acetylmuramoyl-L-alanyl-D-glutamate + meso-2,6-Diaminoheptanedioate <=> ADP + Orthophosphate + UDP-N-acetylmuramoyl-L-alanyl-gamma-D-glutamyl-meso-2,6-diaminopimelate (R02788, EC 6.3.2.13). Catalysed by UDP-N-acetylmuramoyl-L-alanyl-D-glutamate--2,6-diaminopimelate ligase: ACSC9U_19640.

Name of this pathway: Lysine biosynthesis - Pseudomonas solani PSBB082
KEGG pathway psob00300
Class: Metabolism > Amino acid metabolism

## Modules complete in this genome
  Lysine biosynthesis, succinyl-DAP pathway, aspartate => lysine (M00016)
